Fructose and mannose metabolism in Prevotella sp. RUG457 & sp. RUG782 & sp. CAG:386 (metagenomic species pangenome msp_0084)
Subsystem of Gut microbiome atlas model msp_0084, a genome-scale metabolic model of Prevotella sp. RUG457 & sp. RUG782 & sp. CAG:386 (metagenomic species pangenome msp_0084). It holds 14 reactions.
The model file names no subsystems; reactions are grouped by the subsystem or pathway that their identifiers have in BiGG, VMH, KEGG or MetaCyc, so a group may be only a fragment of its pathway.

1. D-Mannitol:NAD+ 2-oxidoreductase, EC 1.1.1.11, 1.1.1.67
   NAD + D-Mannitol ⇌ NADH + H+ + D-Fructose  (cytosol)

2. D-Glucitol:NAD+ 2-oxidoreductase, EC 1.1.1.14, 1.1.1.15
   NAD + Sorbitol ⇌ NADH + H+ + D-Fructose  (cytosol)

3. Protein-N(pai)-phosphohistidine:sugar N(pai)-phosphotransferase, EC 2.7.1.69
   H+ + D-Fructose + Protein N-pros-phosphohistidine → D-fructose-1-phosphate + Protein histidine  (cytosol)

4. D-Fructose 1-phosphate D-glyceraldehyde-3-phosphate-lyase, EC 4.1.2.13
   D-fructose-1-phosphate → Glycerone-phosphate + D-Glyceraldehyde  (cytosol)

5. L-Fuculose-1-phosphate lactaldehyde-lyase, EC 4.1.2.17
   L-Fuculose1-phosphate ⇌ Glycerone-phosphate + L-Lactaldehyde  (cytosol)

6. L-Rhamnulose-1-phosphate lactaldehyde-lyase, EC 4.1.2.19
   L-Rhamnulose 1-phosphate ⇌ Glycerone-phosphate + L-Lactaldehyde  (cytosol)

7. L-Rhamnose ketol-isomerase, EC 5.3.1.14
   L-Rhamnose ⇌ L-Rhamnulose  (cytosol)

8. ATP:L-rhamnulose 1-phosphotransferase, EC 2.7.1.5
   ATP + L-Rhamnulose ⇌ ADP + L-Rhamnulose 1-phosphate  (cytosol)

9. L-Fucose ketol-isomerase, EC 5.3.1.25
   L-Fucose ⇌ L-Fuculose  (cytosol)

10. Protein-N(pai)-phosphohistidine:sugar N(pai)-phosphotransferase, EC 2.7.1.69
   H+ + D-Mannose + Protein N-pros-phosphohistidine → D-mannose-6-phosphate + Protein histidine  (cytosol)

11. D-Mannose 6-phosphate 1,6-phosphomutase, EC 5.4.2.8
   D-mannose-6-phosphate ⇌ D-Mannose1-phosphate  (cytosol)

12. GTP:alpha-D-mannose-1-phosphate guanylyltransferase, EC 2.7.7.13
   GTP + D-Mannose1-phosphate ⇌ PPi + GDP-mannose  (cytosol)

13. GDPmannose 4,6-hydro-lyase, EC 4.2.1.47
   GDP-mannose → H2O + GDP-4-dehydro-D-rhamnose  (cytosol)

14. GDP-L-fucose:NADP+ 4-oxidoreductase (3,5-epimerizing), EC 1.1.1.271
   NADPH + H+ + GDP-4-dehydro-D-rhamnose → NADP + GDP-L-fucose  (cytosol)